A KEGG organism pathway
Organism: Diaphorobacter sp. HDW4A (Prokaryotes > Bacteria > Betaproteobacteria > Diaphorobacter)
Projected from a reference pathway through KEGG orthologs, so not all of it need apply to this organism.

[Reaction sequence 1]
Step 1: Sulfate => Adenylyl sulfate. ATP + Sulfate <=> Diphosphate + Adenylyl sulfate (R00529, EC 2.7.7.4). Catalysed by bifunctional enzyme CysN/CysC: cysN (G7047_27990); sulfate adenylyltransferase subunit 1: G7047_11540; sulfate adenylyltransferase subunit 2: cysD (G7047_11535), cysD (G7047_27985).
Step 2: Adenylyl sulfate => 3'-Phosphoadenylyl sulfate. ATP + Adenylyl sulfate <=> ADP + 3'-Phosphoadenylyl sulfate (R00509, EC 2.7.1.25). Catalysed by adenylylsulfate kinase: cysC (G7047_14390); bifunctional enzyme CysN/CysC: cysN.
Step 3: 3'-Phosphoadenylyl sulfate => Sulfite. Thioredoxin + 3'-Phosphoadenylyl sulfate <=> Thioredoxin disulfide + Sulfite + Adenosine 3',5'-bisphosphate (R02021, EC 1.8.4.8). Catalysed by phosphoadenosine phosphosulfate reductase: G7047_21585.
Step 4: Sulfite => Hydrogen sulfide. Hydrogen sulfide + 3 NADP+ + 3 H2O <=> Sulfite + 3 NADPH + 3 H+ (R00858, EC 1.8.1.2). Catalysed by sulfite reductase (NADPH) flavoprotein alpha-component: G7047_06440, G7047_07965; sulfite reductase (NADPH) hemoprotein beta-component: G7047_11525.

[Further reactions]
- Thiosulfate => Sulfate. Thiosulfate + 5 H2O + 8 Ferricytochrome c <=> 2 Sulfate + 8 Ferrocytochrome c + 10 H+ (R10151). Catalysed by L-cysteine S-thiosulfotransferase: soxA (G7047_06265); L-cysteine S-thiosulfotransferase: soxX (G7047_06270); S-sulfosulfanyl-L-cysteine sulfohydrolase: soxB (G7047_06275); sulfane dehydrogenase subunit SoxC: soxC (G7047_06245); sulfur-oxidizing protein SoxY: soxY (G7047_06255), G7047_15725, G7047_23595; sulfur-oxidizing protein SoxZ: soxZ (G7047_06260), soxZ (G7047_15730); S-disulfanyl-L-cysteine oxidoreductase SoxD: G7047_06250.
- Hydrogen sulfide => Sulfur. Hydrogen sulfide + 2 Ferricytochrome c <=> Sulfur + 2 Ferrocytochrome c + 2 H+ (R09499, EC 1.8.2.3). Catalysed by sulfide dehydrogenase [flavocytochrome c] flavoprotein chain: G7047_14890, G7047_15710, G7047_23575; cytochrome subunit of sulfide dehydrogenase: G7047_14895, G7047_15705.
- Hydrogen sulfide => L-Cysteine. O-Acetyl-L-serine + Hydrogen sulfide <=> L-Cysteine + Acetate (R00897, EC 2.5.1.47). Catalysed by cysteine synthase: G7047_15920, cysK (G7047_27740).

Name of this pathway: Sulfur cycle - Diaphorobacter sp. HDW4A
KEGG pathway dih01320
Class: Pathway map

[Modules complete in this genome]
- Cysteine biosynthesis, serine => cysteine (M00021)
- Assimilatory sulfate reduction, sulfate => H2S (M00176)
- Sulfur oxidation, SOX system, thiosulfate => sulfate (M00595)
- Sulfide oxidation, sulfide => sulfur (M00985)
